AGORA2 Clostridioides difficile QCD 63q42: Tyrosine metabolism
Organism: Clostridioides difficile QCD 63q42
13 reactions and 35 genes.

1. 3, 4-Dihydroxyphenylethyleneglycol:NAD+ Oxidoreductase, EC 1.1.1.1
   3,4-Dihydroxymandelaldehyde + H+ + NADH <=> 3,4-Dihydroxyphenylethyleneglycol + NAD+  (cytosol)
   Genes: KNZ77_RS09250 [WP_009897050.1] or QAB_RS0217000 or WP_009898196.1 or QAB_RS22090 or QAB_RS0204135 or QAB_RS0217750 or WP_009895359.1 or QAB_RS0217200 or QAB_RS0214065 or KNZ77_RS15350 [WP_009898200.1]

2. 4-hydroxyphenylacetate decarboxylase, EC 4.1.1.83
   4-hydroxyphenylacetate => CO2 + p-Cresol  (cytosol)
   Genes: 479831.4.3166_39.peg or 479831.4.3167_40.peg

3. 2-iminoacetate synthase
   S-Adenosyl-L-methionine + NADPH + L-tyrosine <=> 5-Deoxyadenosine + H+ + Iminoglycine + L-methionine + NADP+ + p-Cresol  (cytosol)
   Genes: 479831.4.957.peg

4. Arogenate dehydrogenase (NAD+), EC 1.3.1.43
   L-Arogenate + NAD+ <=> CO2 + NADH + L-tyrosine  (cytosol)
   Genes: 479831.4.1129_24.peg

5. Tyrosine Transaminase, EC 2.6.1.1, 2.6.1.5, 2.6.1.57, 2.6.1.9
   2-Oxoglutarate + L-tyrosine <=> 3-(4-hydroxyphenyl)pyruvate + L-glutamate  (cytosol)
   Genes: 479831.4.1525_21.peg or 479831.4.1653_16_21.peg or 479831.4.1653_16_21.peg or 479831.4.1765_21.peg or 479831.4.1783_20.peg or 479831.4.2120_21_16.peg or 479831.4.2120_21_16.peg or 479831.4.248_21.peg or 479831.4.2626_21.peg or 479831.4.2817_21.peg or 479831.4.564_21.peg or 479831.4.712_20.peg

6. indolepyruvate ferredoxin oxidoreductase (hydroxyphenylpyvurate), EC 1.2.7.8
   3-(4-hydroxyphenyl)pyruvate + CoA + Oxidized ferredoxin + H+ <=> CO2 + Reduced ferredoxin + 4-Hydroxyphenylacetyl-CoA  (cytosol)

7. phenylacetate-CoA ligase (hydroxyphenylacetate), EC 6.2.1.-
   4-hydroxyphenylacetate + ATP + CoA <=> AMP + 4-Hydroxyphenylacetyl-CoA + Diphosphate  (cytosol)

8. 3-Maleylpyruvate cis-trans-isomerase
   Maleylpyruvate <=> 3-Fumarylpyruvate  (cytosol)
   Genes: WP_009896513.1 or KNZ77_RS06590 [WP_009889131.1]

9. prephenate dehydrogenase, EC 1.3.1.12
   NAD+ + Prephenate => 3-(4-hydroxyphenyl)pyruvate + CO2 + NADH  (cytosol)
   Genes: 479831.4.1129_24.peg

10. PrephenateNADP+ oxidoreductase(decarboxylating), EC 1.3.1.13
   NADP+ + Prephenate => 3-(4-hydroxyphenyl)pyruvate + CO2 + NADPH  (cytosol)
   Genes: QAB_RS0211670 or WP_009897031.1

11. ATP:[protein]-L-tyrosine O-phosphotransferase (receptor-type)
   ATP + H+ + Protein tyrosine <=> Protein Tyrosine Phosphate + ADP  (cytosol)
   Genes: WP_009898495.1 or WP_009896056.1 or KNZ77_RS12020 [WP_009890655.1]

12. Catechol O-Methyltransferase, EC 2.1.1.6
   S-Adenosyl-L-methionine + Tyramine => N-methyltyraminium + S-Adenosyl-L-homocysteine + H+  (cytosol)
   Genes: QAB_RS0219800

13. Aldehyde Oxidase Tyrosine Metabolism, EC 1.2.3.1
   2,5-dihydroxybenzoate + Hydrogen peroxide + H+ <=> Gentisate aldehyde + H2O + O2  (cytosol)
   Genes: WP_003434362.1 or WP_003435106.1 or WP_009897245.1

Genes: 479831.4.957.peg, KNZ77_RS09250, QAB_RS0217000, WP_009898196.1, QAB_RS22090, QAB_RS0204135, QAB_RS0217750, WP_009895359.1, QAB_RS0217200, QAB_RS0214065, KNZ77_RS15350, 479831.4.3166_39.peg, 479831.4.3167_40.peg, 479831.4.1129_24.peg, WP_009896513.1, KNZ77_RS06590, QAB_RS0211670, WP_009897031.1, WP_009898495.1, WP_009896056.1, KNZ77_RS12020, QAB_RS0219800, 479831.4.1525_21.peg, 479831.4.1653_16_21.peg, 479831.4.1765_21.peg, 479831.4.1783_20.peg, 479831.4.2120_21_16.peg, 479831.4.248_21.peg, 479831.4.2626_21.peg, 479831.4.2817_21.peg, 479831.4.564_21.peg, 479831.4.712_20.peg, WP_003434362.1, WP_003435106.1, WP_009897245.1